fatty acid beta-oxidation II (peroxisome) in an organism or community that the file does not name
Subsystem of C_beijerinckii_791 (DriesClose/Validation-PaRMMoSaHN), a genome-scale metabolic model of an organism or community that the file does not name. It holds 60 reactions and 8 genes.

- CoA + 3-Oxoadipyl-CoA => Acetyl-CoA + Succinyl-CoA in the cytosol. Succinyl-CoA:acetyl-CoA C-acyltransferase (EC 2.3.1.9, 2.3.1.16), encoded by HFBJIN_02335 or HFBJIN_18645.
- Acetyl-CoA + Propionyl-CoA <=> CoA + 2-Methylacetoacetyl-CoA in the cytosol. acetyl-CoA:propanoyl-CoA 2-C-acetyltransferase (EC 2.3.1.9, 2.3.1.16), encoded by HFBJIN_02335 or HFBJIN_18645.
- Acetyl-CoA + Butyryl-CoA <=> CoA + 3-Oxohexanoyl-CoA in the cytosol. butanoyl-CoA:acetyl-CoA C-butanoyltransferase (EC 2.3.1.9, 2.3.1.16), encoded by HFBJIN_02335 or HFBJIN_18645.
- NAD + (S)-Hydroxyhexanoyl-CoA <=> H+ + NADH + 3-Oxohexanoyl-CoA in the cytosol. (S)-Hydroxyhexanoyl-CoA:NAD+ oxidoreductase (EC 1.1.1.35), encoded by HFBJIN_01740 or HFBJIN_05825 or HFBJIN_19555.
- Acetyl-CoA + Octanoyl-CoA <=> CoA + 3-Oxodecanoyl-CoA in the cytosol. Octanoyl-CoA:acetyl-CoA C-acyltransferase (EC 2.3.1.9, 2.3.1.16), encoded by HFBJIN_02335 or HFBJIN_18645.
- NAD + (S)-Hydroxydecanoyl-CoA <=> H+ + NADH + 3-Oxodecanoyl-CoA in the cytosol. (S)-Hydroxydecanoyl-CoA:NAD+ oxidoreductase (EC 1.1.1.35), encoded by HFBJIN_01740 or HFBJIN_05825 or HFBJIN_19555.
- Acetyl-CoA + Myristoyl-CoA <=> CoA + 3-Oxopalmitoyl-CoA in the cytosol. myristoyl-CoA:acetylCoA C-myristoyltransferase (EC 2.3.1.9, 2.3.1.16), encoded by HFBJIN_02335 or HFBJIN_18645.
- NAD + (S)-3-Hydroxyhexadecanoyl-CoA <=> H+ + NADH + 3-Oxopalmitoyl-CoA in the cytosol. (S)-3-Hydroxyhexadecanoyl-CoA:NAD+ oxidoreductase (EC 1.1.1.35), encoded by HFBJIN_01740 or HFBJIN_05825 or HFBJIN_19555.
- Acetyl-CoA + Decanoyl-CoA <=> CoA + 3-Oxododecanoyl-CoA in the cytosol. Decanoyl-CoA:acetyl-CoA C-acyltransferase (EC 2.3.1.9, 2.3.1.16), encoded by HFBJIN_02335 or HFBJIN_18645.
- NAD + (S)-3-Hydroxydodecanoyl-CoA <=> H+ + NADH + 3-Oxododecanoyl-CoA in the cytosol. (S)-3-Hydroxydodecanoyl-CoA:NAD+ oxidoreductase (EC 1.1.1.35), encoded by HFBJIN_01740 or HFBJIN_05825 or HFBJIN_19555.
- Acetyl-CoA + Hexanoyl-CoA <=> CoA + 3-Oxooctanoyl-CoA in the cytosol. Hexanoyl-CoA:acetyl-CoA C-acyltransferase (EC 2.3.1.9, 2.3.1.16), encoded by HFBJIN_02335 or HFBJIN_18645.
- NAD + (S)-Hydroxyoctanoyl-CoA <=> H+ + NADH + 3-Oxooctanoyl-CoA in the cytosol. (S)-Hydroxyoctanoyl-CoA:NAD+ oxidoreductase (EC 1.1.1.35), encoded by HFBJIN_01740 or HFBJIN_05825 or HFBJIN_19555.
- CoA + Benzoyl acetyl-CoA <=> H+ + Acetyl-CoA + Benzoyl-CoA in the cytosol. rxn03796 (EC 2.3.1.9, 2.3.1.16), encoded by HFBJIN_02335 or HFBJIN_18645.
- Acetyl-CoA + Acyl-CoA <=> CoA + 3-Oxoacyl-CoA in the cytosol. Acyl-CoA:acetyl-CoA C-acyltransferase (EC 2.3.1.9, 2.3.1.16), encoded by HFBJIN_02335 or HFBJIN_18645.
- NAD + (S)-3-Hydroxyacyl-CoA <=> H+ + NADH + 3-Oxoacyl-CoA in the cytosol. (3S)-3-Hydroxyacyl-CoA:NAD+ oxidoreductase (EC 1.1.1.35), encoded by HFBJIN_01740 or HFBJIN_05825 or HFBJIN_19555.
- Acetyl-CoA + Lauroyl-CoA <=> CoA + 3-Oxotetradecanoyl-CoA in the cytosol. Lauroyl-CoA:acetyl-CoA C-acyltransferase (EC 2.3.1.9, 2.3.1.16), encoded by HFBJIN_02335 or HFBJIN_18645.
- H+ + NADH + 3-Oxotetradecanoyl-CoA => NAD + (S)-3-Hydroxytetradecanoyl-CoA in the cytosol. (S)-3-Hydroxytetradecanoyl-CoA:NAD+ oxidoreductase (EC 1.1.1.35), encoded by HFBJIN_01740 or HFBJIN_05825 or HFBJIN_19555.
- (S)-3-Hydroxytetradecanoyl-CoA <=> H2O + (2E)-Tetradecenoyl-CoA in the cytosol. (S)-3-Hydroxytetradecanoyl-CoA hydro-lyase (EC 4.2.1.74), encoded by HFBJIN_01720 or HFBJIN_10555 or HFBJIN_23100.
- Acetyl-CoA + OPC6-CoA <=> CoA + 3-Oxo-OPC8-CoA in the cytosol. rxn07681 (EC 2.3.1.9, 2.3.1.16), encoded by HFBJIN_02335 or HFBJIN_18645.
- NAD + 3-Hydroxy-OPC8-CoA <=> H+ + NADH + 3-Oxo-OPC8-CoA in the cytosol. rxn07680 (EC 1.1.1.35), encoded by HFBJIN_01740 or HFBJIN_05825 or HFBJIN_19555.
- Acetyl-CoA + OPC4-CoA <=> CoA + 3-Oxo-OPC6-CoA in the cytosol. rxn07685 (EC 2.3.1.9, 2.3.1.16), encoded by HFBJIN_02335 or HFBJIN_18645.
- NAD + 3-Hydroxy-OPC6-CoA <=> H+ + NADH + 3-Oxo-OPC6-CoA in the cytosol. rxn07684 (EC 1.1.1.35), encoded by HFBJIN_01740 or HFBJIN_05825 or HFBJIN_19555.
- Acetyl-CoA + (+)-7-Isojasmonic acid CoA <=> CoA + 3-Oxo-OPC4-CoA in the cytosol. rxn07689 (EC 2.3.1.9, 2.3.1.16), encoded by HFBJIN_02335 or HFBJIN_18645.
- NAD + 3-Hydroxy-OPC4-CoA <=> H+ + NADH + 3-Oxo-OPC4-CoA in the cytosol. rxn07688 (EC 1.1.1.35), encoded by HFBJIN_01740 or HFBJIN_05825 or HFBJIN_19555.
- Acetyl-CoA + (4Z,7Z,10Z,13Z,16Z,19Z)-Docosahexaenoyl-CoA <=> CoA + (6Z,9Z,12Z,15Z,18Z,21Z)-3-Oxotetracosahexa-6,9,12,15,18,21-enoyl-CoA in the cytosol. rxn07727 (EC 2.3.1.9, 2.3.1.16), encoded by HFBJIN_02335 or HFBJIN_18645.
- Acetyl-CoA + (4Z,7Z,10Z,13Z,16Z)-Docosapentaenoyl-CoA <=> CoA + (6Z,9Z,12Z,15Z,18Z)-3-Oxotetracosapenta-6,9,12,15,18-enoyl-CoA in the cytosol. rxn07743 (EC 2.3.1.9, 2.3.1.16), encoded by HFBJIN_02335 or HFBJIN_18645.
- CoA + 7-Methyl-3-oxo-6-octenoyl-CoA <=> Acetyl-CoA + 5-Methylhex-4-enoyl-CoA in the cytosol. 7-methyl-3-oxo-6-octenoyl-CoA:acetyl-CoA C-acyltransferase (EC 2.3.1.9, 2.3.1.16), encoded by HFBJIN_02335 or HFBJIN_18645.
- CoA + 5-Methyl-3-oxo-4-hexenoyl-CoA <=> H+ + Acetyl-CoA + Dimethylacryloyl-CoA in the cytosol. 3-methylcrotonyl-CoA:acetyl-CoA C-acyltransferase (EC 2.3.1.9, 2.3.1.16), encoded by HFBJIN_02335 or HFBJIN_18645.
- 3-Hydroxyisovaleryl-CoA <=> H2O + H+ + Dimethylacryloyl-CoA in the cytosol. 3-Hydroxyisopentyl-CoA hydro-lyase (EC 4.2.1.17), encoded by HFBJIN_01720 or HFBJIN_10555 or HFBJIN_23100.
- NAD + (S)-3-Hydroxybutyryl-CoA <=> H+ + NADH + Acetoacetyl-CoA in the cytosol. (S)-3-Hydroxybutanoyl-CoA:NAD+ oxidoreductase (EC 1.1.1.35), encoded by HFBJIN_01740 or HFBJIN_19555.
- 3-Hydroxypropanoyl-CoA <=> H2O + Acrylyl-CoA in the cytosol. 3-Hydroxypropionyl-CoA hydro-lyase (EC 4.2.1.116), encoded by HFBJIN_01720 or HFBJIN_10555 or HFBJIN_23100.
- (S)-3-Hydroxydodecanoyl-CoA <=> H2O + (2E)-Dodecenoyl-CoA in the cytosol. (S)-3-Hydroxydodecanoyl-CoA hydro-lyase (EC 4.2.1.74), encoded by HFBJIN_01720 or HFBJIN_10555 or HFBJIN_23100.
- 2-methyl-3-hydroxy-butyryl-CoA <=> H2O + Tiglyl-CoA in the cytosol. (2S,3S)-3-Hydroxy-2-methylbutanoyl-CoA hydro-liase (EC 4.2.1.17), encoded by HFBJIN_01720 or HFBJIN_10555 or HFBJIN_23100.
- H2O + H+ + Tiglyl-CoA <=> 3-Hydroxy-2-methyl-butyryl-CoA in the cytosol. Enoyl-CoA-hydratase-1 (EC 4.2.1.17), encoded by HFBJIN_01720 or HFBJIN_10555 or HFBJIN_23100.
- H2O + Methacrylyl-CoA <=> (S)-3-Hydroxyisobutyryl-CoA in the cytosol. (S)-3-Hydroxyisobutyryl-CoA hydro-lyase (EC 4.2.1.17), encoded by HFBJIN_01720 or HFBJIN_10555 or HFBJIN_23100.
- (S)-3-Hydroxyhexadecanoyl-CoA <=> H2O + (2E)-Hexadecenoyl-CoA in the cytosol. (S)-3-Hydroxyhexadecanoyl-CoA hydro-lyase (EC 4.2.1.74), encoded by HFBJIN_01720 or HFBJIN_10555 or HFBJIN_23100.
- (S)-Hydroxydecanoyl-CoA <=> H2O + (2E)-Decenoyl-CoA in the cytosol. (S)-Hydroxydecanoyl-CoA hydro-lyase (EC 4.2.1.74), encoded by HFBJIN_01720 or HFBJIN_10555 or HFBJIN_23100.
- (S)-Hydroxyoctanoyl-CoA <=> H2O + (2E)-Octenoyl-CoA in the cytosol. (S)-Hydroxyoctanoyl-CoA hydro-lyase (EC 4.2.1.74), encoded by HFBJIN_01720 or HFBJIN_10555 or HFBJIN_23100.
- (S)-Hydroxyhexanoyl-CoA <=> H2O + (2E)-Hexenoyl-CoA in the cytosol. (S)-Hydroxyhexanoyl-CoA hydro-lyase (EC 4.2.1.74), encoded by HFBJIN_01720 or HFBJIN_10555 or HFBJIN_23100.
- NAD + 3alpha,7alpha,24-Trihydroxy-5beta-cholestanoyl-CoA <=> H+ + NADH + 3alpha,7alpha-Dihydroxy-5beta-24-oxocholestanoyl-CoA in the cytosol. 3alpha,7alpha,24-trihydroxy-5beta-cholestanoyl-CoA:NAD+ oxidoreductase (EC 1.1.1.35), encoded by HFBJIN_01740 or HFBJIN_19555.
- CoA + 3alpha,7alpha-Dihydroxy-5beta-24-oxocholestanoyl-CoA => Propionyl-CoA + Chenodeoxyglycocholoyl-CoA in the cytosol. acetyl-CoA C-acyltransferase, putative / 3-ketoacyl-CoA thiolase, putative (EC 2.3.1.9, 2.3.1.16), encoded by HFBJIN_02335 or HFBJIN_18645.
- NAD + 3alpha,7alpha,12alpha,24-Tetrahydroxy-5beta-cholestanoyl-CoA <=> H+ + NADH + 3alpha,7alpha,12alpha-Trihydroxy-5beta-24-oxocholestanoyl-CoA in the cytosol. 3alpha,7alpha,12alpha,24-tetrahydroxy-5beta-cholestanoyl-CoA:NAD+ oxidoreductase (EC 1.1.1.35), encoded by HFBJIN_01740 or HFBJIN_19555.
- NAD + (24R,25R)-3alpha,7alpha,12alpha,24-Tetrahydroxy-5beta-cholestan-26- oyl-CoA <=> H+ + NADH + 3alpha,7alpha,12alpha-Trihydroxy-5beta-24-oxocholestanoyl-CoA in the cytosol. 3alpha,7alpha,12alpha,24-tetrahydroxy-5beta-cholestanoyl-CoA:NAD+ oxidoreductase (EC 1.1.1.35), encoded by HFBJIN_01740 or HFBJIN_19555.
- NAD + (Hydroxymethylphenyl)succinyl-CoA <=> H+ + NADH + Benzoylsuccinyl-CoA in the cytosol. (3S)-3-Hydroxyacyl-CoA:NAD+ oxidoreductase (EC 1.1.1.35), encoded by HFBJIN_01740 or HFBJIN_19555.
- H2O + cis-2-Methyl-5-isopropylhexa-2,5-dienoyl-CoA <=> 3-Hydroxy-2,6-dimethyl-5-methylene-heptanoyl-CoA in the cytosol. cis-2-Methyl-5-isopropylhexa-2,5-dienoyl-CoA hydro-lyase (EC 4.2.1.17), encoded by HFBJIN_01720 or HFBJIN_10555 or HFBJIN_23100.
- H2O + trans-2-Methyl-5-isopropylhexa-2,5-dienoyl-CoA <=> 3-Hydroxy-2,6-dimethyl-5-methylene-heptanoyl-CoA in the cytosol. trans-2-Methyl-5-isopropylhexa-2,5-dienoyl-CoA hydro-lyase (EC 4.2.1.17), encoded by HFBJIN_01720 or HFBJIN_10555 or HFBJIN_23100.
- H+ + NADH + 3-Oxoadipyl-CoA => NAD + (3S)-3-Hydroxyadipyl-CoA in the cytosol. (S)-3-hydroxyacyl-CoA:NAD+ oxidoreductase (EC 1.1.1.35), encoded by HFBJIN_01740 or HFBJIN_19555.
- H2O + 5-Carboxy-2-pentenoyl-CoA <=> H+ + (3S)-3-Hydroxyadipyl-CoA in the cytosol. (3S)-3-hydroxyacyl-CoA hydro-lyase (EC 4.2.1.17), encoded by HFBJIN_01720 or HFBJIN_10555 or HFBJIN_23100.
- (S)-3-Hydroxyacyl-CoA <=> H2O + trans-2-Enoyl-CoA in the cytosol. (3S)-3-Hydroxyacyl-CoA hydro-lyase (EC 4.2.1.74), encoded by HFBJIN_01720 or HFBJIN_10555 or HFBJIN_23100.
- (R)-3-Hydroxyacyl-CoA <=> H2O + cis-2,3-Dehydroacyl-CoA in the cytosol. (3R)-3-Hydroxyacyl-CoA hydro-lyase (EC 4.2.1.17), encoded by HFBJIN_01720 or HFBJIN_10555 or HFBJIN_23100.
- 3-Hydroxy-OPC8-CoA <=> H2O + trans-2-Enoyl-OPC8-CoA in the cytosol. rxn07679 (EC 4.2.1.74), encoded by HFBJIN_01720 or HFBJIN_10555 or HFBJIN_23100.
- 3-Hydroxy-OPC6-CoA <=> H2O + trans-2-Enoyl-OPC6-CoA in the cytosol. rxn07683 (EC 4.2.1.74), encoded by HFBJIN_01720 or HFBJIN_10555 or HFBJIN_23100.
- 3-Hydroxy-OPC4-CoA <=> H2O + trans-2-Enoyl-OPC4-CoA in the cytosol. rxn07687 (EC 4.2.1.74), encoded by HFBJIN_01720 or HFBJIN_10555 or HFBJIN_23100.
- H2O + (2E)-5-Methylhexa-2,4-dienoyl-CoA <=> 3-Hydroxy-5-methylhex-4-enoyl-CoA in the cytosol. 3-hydroxy-5-methylhex-4-enoyl-CoA hydro-lyase (EC 4.2.1.17), encoded by HFBJIN_01720 or HFBJIN_10555 or HFBJIN_23100.
- NAD + 3-Hydroxy-5-methylhex-4-enoyl-CoA <=> H+ + NADH + 5-Methyl-3-oxo-4-hexenoyl-CoA in the cytosol. 3-hydroxy-5-methylhex-4-enoyl-CoA:NAD+ oxidoreductase (EC 1.1.1.35), encoded by HFBJIN_01740 or HFBJIN_19555.
- (S)-3-Hydroxyoctadecanoyl-CoA <=> H2O + (2E)-Octadecenoyl-CoA in the cytosol. 3-hydroxyacyl-CoA dehydratase (3-hydroxyoctadecanoyl-CoA) (EC 4.2.1.17), encoded by HFBJIN_01720 or HFBJIN_10555 or HFBJIN_23100.
- NAD + (S)-3-Hydroxyoctadecanoyl-CoA => H+ + NADH + 3-Oxostearoyl-CoA in the cytosol. 3-hydroxyacyl-CoA dehydrogenase (3-oxooctadecanoyl-CoA) (EC 1.1.1.35), encoded by HFBJIN_01740 or HFBJIN_19555.
- CoA + 3-Oxostearoyl-CoA => H+ + Acetyl-CoA + Palmitoyl-CoA in the cytosol. 3-ketoacyl-CoA thiolase (EC 2.3.1.9, 2.3.1.16), encoded by HFBJIN_02335 or HFBJIN_18645.
- H2O + H+ + Methacrylyl-CoA <=> 3-Hydroxyisobutyryl-CoA in the cytosol. Enoyl-CoA hydratase (EC 4.2.1.17), encoded by HFBJIN_01720 or HFBJIN_10555 or HFBJIN_23100.
- NAD + (2R)-3-hydroxy-2-methylpropanoate <=> H+ + NADH + (2S)-2-methyl-3-oxopropanoate in the cytosol. 3-Hydroxy-2-methylpropanoate:NAD+ oxidoreductase (EC 1.1.1.35), encoded by HFBJIN_01740 or HFBJIN_19555.